One subsystem of EMBL GEMs Kytococcus sedentarius DSM 20547, a genome-scale metabolic model of Kytococcus sedentarius DSM 20547: 4 reactions and 3 genes.
The model file names no subsystems; reactions are grouped by the subsystem or pathway that their identifiers have in BiGG, VMH, KEGG or MetaCyc, so a group may be only a fragment of its pathway.

reaction | equation | compartment | EC | gene rule | PMID
FMNH2 dependent monooxygenase | Reduced FMN + O2 + Taurine => Aminoacetaldehyde + FMN + H+ + H2O + Sulfite | cytosol | - | - | -
Aminoacetaldehyde oxidation | Aminoacetaldehyde + H2O + NAD+ => Glycine + 2 H+ + NADH | cytosol | - | WP_015780382.1 | -
MSHAMID | H2O + Bimane conjugated mycothiol (mtb) => 1D-myo-inositol 2-deoxy-D-glucopyranoside + Acetyl-cystine-bimane | cytosol | - | WP_012802202.1 | -
Mycothiol synthase | Acetyl-CoA + Cys-1D-myo-inositol 2-deoxy-D-glucopyranoside => CoA + Mycothiol (reduced) | cytosol | - | WP_012801848.1 | -

Subsystem: Sulfur metabolism